One subsystem of AGORA 1.03 Lactobacillus johnsonii DPC 6026, a genome-scale metabolic model of Lactobacillus johnsonii DPC 6026: 4 reactions and 3 genes.

reaction | equation | compartment | EC | gene rule | PMID
L-2-amino-3-oxobutanoate decarboxylation (spontaneous) | L-2-amino-3-oxobutanoic acid + H+ -> ammonioacetone + CO2 | cytosol | 1.1.1.381 | - | -
aspartate-semialdehyde dehydrogenase | L-Aspartate 4-semialdehyde + NADP+ + phosphate <-> 4-Phospho-L-aspartate + H+ + NADPH | cytosol | 1.2.1.11 | 909954.6.peg.1071 | -
aspartate kinase | L-aspartate(1-) + ATP <-> 4-Phospho-L-aspartate + ADP | cytosol | 2.7.2.4 | 909954.6.peg.1078 | -
Glycine Hydroxymethyltransferase, Reversible | L-serine + 5,6,7,8-Tetrahydrofolate <-> Glycine + H2O + 5,10-Methylenetetrahydrofolate | cytosol | 2.1.2.1 | 909954.6.peg.295 | -

Subsystem: Glycine, serine, alanine, and threonine metabolism